One subsystem of AGORA2 Enterococcus faecium ERV1, a genome-scale metabolic model of Enterococcus faecium ERV1, version 2.01: 15 reactions and 23 genes.

- Water + Lactose 6-phosphate <=> 6-Phospho-D-galactose + D-glucose in the cytosol. 6-phospho-beta-galactosidase (EC 3.2.1.85), no gene assigned.
- Water + Lactose 6-phosphate <=> 6-Phospho-D-galactose + beta D-glucose in the cytosol. 6-phospho-beta-galactosidase (EC 3.2.1.85), encoded by (lacG or HMPREF1361_RS02335) or E6A31_RS00165.
- 6-Phospho-D-galactose <=> D-Tagatose 6-phosphate in the cytosol. galactose-6-phosphate isomerase (EC 5.3.1.26), encoded by araA or HMPREF1361_RS13785.
- 6-Phospho-beta-D-galactoside + Water <=> 6-Phospho-D-galactose + proton + alcohol in the cytosol. 6-Phospho-beta-D-galactoside 6-phosphogalactohydrolase, encoded by E6A31_RS00165.
- 3-Ketolactose + Water <=> 3-Keto-beta-D-galactose + beta D-glucose in the cytosol. 3-Ketolactose galactohydrolase, encoded by E6A31_RS07475.
- Digalactosyl-diacylglycerol + Water <=> D-Galactosyldiacylglycerol + D-Galactose in the cytosol. Digalactosyl-diacylglycerol galactohydrolase, encoded by WP_002296810.1 or WP_002296814.1.
- Epimelibiose + Water <=> D-Galactose + D-Mannose in the cytosol. Epimelibiose galactohydrolase, encoded by WP_002296814.1 or WP_002296810.1.
- ATP + D-Galactose => ADP + D-galactopyranose 1-phosphate + proton in the cytosol. Galactokinase (EC 2.7.1.6), encoded by HMPREF1361_RS13615 or E6A31_RS02120.
- D-galactopyranose 1-phosphate + proton + UTP <=> Diphosphate + UDP-D-galactose(2-) in the cytosol. Galactose-1-Phosphate Uridylyltransferase (EC 2.7.7.10, 2.7.7.64), encoded by HMPREF1361_RS07670 or WP_002288451.1.
- UDPglucose <=> UDP-D-galactose(2-) in the cytosol. UDPglucose 4-Epimerase (EC 5.1.3.2), encoded by HMPREF1361_RS07665 or HMPREF1361_RS00320 or WP_002354551.1.
- D-galactopyranose 1-phosphate + UDPglucose <=> D-Glucose 1-phosphate + UDP-D-galactose(2-) in the cytosol. UDPglucose-Hexose-1-Phosphate Uridylyltransferase (EC 2.7.7.12), no gene assigned.
- D-Glucose 1-phosphate + proton + UTP <=> Diphosphate + UDPglucose in the cytosol. UTP-Glucose-1-Phosphate Uridylyltransferase (EC 2.7.7.9), encoded by galU or HMPREF1361_RS10120 or galU or HMPREF1361_RS03605.
- Water + Lactose => D-Galactose + D-glucose in the cytosol. b-galactosidase (EC 3.2.1.23), encoded by HMPREF1361_RS00975 or E6A31_RS07475 or HMPREF1361_RS00980 or E6A31_RS07475.
- 1,4-Lactone + Water <=> 4-Hydroxyacid + proton in the cytosol. 1,4-Lactone hydroxyacylhydrolase, encoded by pth.
- D-Tagatose 1,6-biphosphate <=> Dihydroxyacetone phosphate + Glyceraldehyde 3-phosphate in the cytosol. Tagatose-bisphosphate aldolase (EC 4.1.2.40), encoded by HMPREF1361_RS11685 or HMPREF1361_RS11700.

Genes: lacG, HMPREF1361_RS02335, E6A31_RS00165, WP_002296810.1, WP_002296814.1, araA, HMPREF1361_RS13785, HMPREF1361_RS13615, E6A31_RS02120, HMPREF1361_RS07670, WP_002288451.1, galU, HMPREF1361_RS10120, HMPREF1361_RS03605, E6A31_RS07475, HMPREF1361_RS00975, HMPREF1361_RS00980, pth, HMPREF1361_RS11685, HMPREF1361_RS11700, HMPREF1361_RS07665, HMPREF1361_RS00320, WP_002354551.1

Subsystem: Galactose metabolism